One subsystem of E. coli iJR904 (bioasp/meneco-pp), a genome-scale metabolic model of an organism or community that the file does not name: 5 reactions.
The model file names no subsystems; reactions are grouped by the subsystem or pathway that their identifiers have in BiGG, VMH, KEGG or MetaCyc, so a group may be only a fragment of its pathway.

1. Alanine racemase, EC 5.1.1.1
   ala-L ⇌ ala-D  (cytosol)

2. Asparagine synthase (glutamine-hydrolysing), EC 6.3.5.4
   asp-L + ATP C10H12N5O13P3 + gln-L + H2O → H+ + glu-L + Diphosphate + asn-L + AMP C10H12N5O7P  (cytosol)

3. Aspartate transaminase, EC 2.6.1.1
   2-Oxoglutarate + asp-L ⇌ glu-L + Oxaloacetate  (cytosol)

4. Asparagine synthetase, EC 6.3.1.1, 6.3.5.4
   asp-L + ATP C10H12N5O13P3 + Ammonium → H+ + Diphosphate + asn-L + AMP C10H12N5O7P  (cytosol)

5. L-aspartase, EC 4.3.1.1
   asp-L → Ammonium + Fumarate  (cytosol)

Subsystem: Alanine and Aspartate Metabolism